One subsystem of AUG15_reduced_model_CF_ZeLa_P2_Bio145 (LewisLabUCSD/iCHO3K), a genome-scale metabolic model of an organism or community that the file does not name: 161 reactions and 160 genes.

1. adenylate kinase, EC 2.7.4.3
   atp c10h12n5o13p3 + amp c10h12n5o7p <-> 2 adp c10h12n5o10p2  (cytosol)
   Genes: Cmpk1 or Ak1 or Ak5 or Ak7 or Ak8 or Ak9 or LOC100774576

2. adenylate kinase, mitochondrial, EC 2.7.4.3
   atp c10h12n5o13p3 + amp c10h12n5o7p <-> 2 adp c10h12n5o10p2  (mitochondrion)
   Genes: Ak2 or Ak3 or LOC100774512 or Ak4

3. adentylate kinase (GTP), EC 2.7.4.10, 2.7.4.4
   gtp c10h12n5o14p3 + amp c10h12n5o7p <-> adp c10h12n5o10p2 + gdp c10h12n5o11p2  (mitochondrion)
   Genes: Ak3

4. adenylate cyclase, EC 4.6.1.1
   atp c10h12n5o13p3 -> diphosphate + camp c10h11n5o6p  (cytosol)
   Genes: Adcy1 or Adcy2 or Adcy3 or Adcy4 or Adcy5 or Adcy6 or Adcy7 or Adcy9 or Adcy10 or LOC113837458

5. 3',5'-cyclic-nucleotide phosphodiesterase, EC 3.1.4.17, 3.1.4.53
   h2o + camp c10h11n5o6p -> amp c10h12n5o7p + H+  (cytosol)
   Genes: Pde1b or Pde2a or Pde10a or Pde7b or Pde4d or Pde8b or LOC100756511 or Pde4a or Pde8a or Pde7a or Pde1a or Pde4c or Pde3a or Pde4b or Pde1c or Pde3b

6. adenosine kinase, nucleus, EC 2.7.1.20, 2.7.1.74
   atp c10h12n5o13p3 + adenosine -> H+ + adp c10h12n5o10p2 + amp c10h12n5o7p  (nucleus)
   Genes: Adk

7. ADPribose diphosphatase, EC 3.6.1.13
   h2o + adpribose c15h21n5o14p2 -> amp c10h12n5o7p + 2 H+ + alpha-d-ribose 5-phosphate  (cytosol)
   Genes: Nudt5 or Adprm

8. Adenosine monophosphate deaminase, EC 3.5.4.17, 3.5.4.6
   amp c10h12n5o7p + H+ + h2o -> ammonium + imp c10h11n4o8p  (cytosol)
   Genes: Ampd2 or Ampd1 or Ampd3

9. adenylosuccinate synthase, EC 6.3.4.4
   l-aspartate(1-) + gtp c10h12n5o14p3 + imp c10h11n4o8p -> 2 H+ + phosphate + gdp c10h12n5o11p2 + n6-(1,2-dicarboxyethyl)-amp  (cytosol)
   Genes: Adss2 or Adss1

10. adenylosuccinate lyase
   n6-(1,2-dicarboxyethyl)-amp -> fumarate + amp c10h12n5o7p  (cytosol)
   Genes: Adsl

11. IMP dehydrogenase, EC 1.1.1.205
   h2o + NAD+ + imp c10h11n4o8p -> H+ + NADH + xanthosine 5'-phosphate  (cytosol)
   Genes: Impdh1 or Impdh2

12. GMP synthase, EC 6.3.5.2
   atp c10h12n5o13p3 + h2o + l-glutamine + xanthosine 5'-phosphate -> amp c10h12n5o7p + 2 H+ + diphosphate + l-glutamate(1-) + gmp c10h12n5o8p  (cytosol)
   Genes: Gmps

13. guanylate kinase (GMP:ATP), EC 2.7.4.8
   atp c10h12n5o13p3 + gmp c10h12n5o8p <-> adp c10h12n5o10p2 + gdp c10h12n5o11p2  (cytosol)
   Genes: Guk1

14. GMP reductase, EC 1.7.1.7
   2 H+ + NADPH + gmp c10h12n5o8p -> ammonium + NADP+ + imp c10h11n4o8p  (cytosol)
   Genes: Gmpr2 or Gmpr

15. 5'-nucleotidase (GMP), EC 3.1.3.5
   h2o + gmp c10h12n5o8p -> phosphate + guanosine  (cytosol)
   Genes: Nt5c2 or Nt5c or Nt5c1b or Nt5c1a or Nt5c3a or Nt5e

16. 5'-nucleotidase (XMP), EC 3.1.3.5
   h2o + xanthosine 5'-phosphate -> phosphate + xanthosine  (cytosol)
   Genes: Nt5c2 or Nt5c or Nt5c1b or Nt5c1a or Nt5c3a or Nt5e

17. purine-nucleoside phosphorylase (Xanthosine), EC 2.4.2.-, 2.4.2.1
   phosphate + xanthosine <-> alpha-d-ribose 1-phosphate + xanthine  (cytosol)
   Genes: Pnp

18. purine-nucleoside phosphorylase (Adenosine), EC 2.4.2.1
   phosphate + adenosine <-> adenine + alpha-d-ribose 1-phosphate  (cytosol)
   Genes: Pnp

19. ATP diphosphohydrolase, EC 3.6.1.5
   2 h2o + atp c10h12n5o13p3 -> 2 H+ + 2 phosphate + amp c10h12n5o7p  (extracellular space)
   Genes: Entpd3 or Entpd2 or Entpd5 or Entpd1 or Entpd6 or Entpd3

20. ATP diphosphohydrolase, EC 3.1.3, 3.1.3.2, 3.6.1.15
   h2o + adp c10h12n5o10p2 -> H+ + phosphate + amp c10h12n5o7p  (extracellular space)
   Genes: Entpd3 or Entpd2 or Entpd5 or Entpd1 or Entpd6 or Entpd8

21. 3',5'-bisphosphate nucleotidase, EC 3.1.3.7, 3.1.3.97
   h2o + adenosine 3',5'-bismonophosphate -> amp c10h12n5o7p + phosphate  (cytosol)
   Genes: Bpnt1

22. ATPcytidine 5-phosphotransferase, EC 2.7.1.213, 2.7.1.48
   atp c10h12n5o13p3 + cytidine -> H+ + adp c10h12n5o10p2 + cmp c9h12n3o8p  (cytosol)
   Genes: Uck1 or Uck2

23. cytidylate kinase (CMP), EC 2.7.4.14, 2.7.4.25
   atp c10h12n5o13p3 + cmp c9h12n3o8p <-> adp c10h12n5o10p2 + cdp c9h12n3o11p2  (cytosol)
   Genes: Cmpk1 or Ak9 or Ak7 or Ak8

24. cytidylate kinase (CMP,dGTP)
   dgtp c10h12n5o13p3 + cmp c9h12n3o8p <-> cdp c9h12n3o11p2 + dgdp c10h12n5o10p2  (cytosol)
   Genes: Cmpk1

25. cytidylate kinase (CMP)(GTP)
   gtp c10h12n5o14p3 + cmp c9h12n3o8p <-> gdp c10h12n5o11p2 + cdp c9h12n3o11p2  (cytosol)
   Genes: Cmpk1 or Ak9 or Ak5 or Ak7 or Ak8

26. cytidylate kinase (dCMP)
   ctp c9h12n3o14p3 + dcmp c9h12n3o7p <-> cdp c9h12n3o11p2 + dcdp c9h12n3o10p2  (cytosol)
   Genes: Cmpk1

27. cytidylate kinase (CMP,CTP)
   ctp c9h12n3o14p3 + cmp c9h12n3o8p <-> 2 cdp c9h12n3o11p2  (cytosol)
   Genes: Cmpk1

28. cytidylate kinase (CMP,UTP)
   Uridine 5'-triphosphate + cmp c9h12n3o8p <-> udp c9h11n2o12p2 + cdp c9h12n3o11p2  (cytosol)
   Genes: Cmpk1

29. cytidylate kinase (CMP,dATP)
   datp c10h12n5o12p3 + cmp c9h12n3o8p <-> cdp c9h12n3o11p2 + dadp c10h12n5o9p2  (cytosol)
   Genes: Cmpk1

30. cytidylate kinase (CMP,dCTP)
   cmp c9h12n3o8p + dctp c9h12n3o13p3 <-> cdp c9h12n3o11p2 + dcdp c9h12n3o10p2  (cytosol)
   Genes: Cmpk1

31. Polyribonucleotide Nucleotidyltransferase
   0.18 adp c10h12n5o10p2 + 0.34 gdp c10h12n5o11p2 + 0.18 udp c9h11n2o12p2 + 0.3 cdp c9h12n3o11p2 -> phosphate + rna  (cytosol)
   Genes: Pnpt1

32. Exodeoxyribonuclease Iii
   h2o + rna -> 0.18 amp c10h12n5o7p + 0.18 ump c9h11n2o9p + 0.3 cmp c9h12n3o8p + 0.34 gmp c10h12n5o8p  (cytosol)
   Genes: Rad1 or Rad9a or Trex2 or Trex1

33. dUTP:cytidine 5-phosphotransferase
   cytidine + dutp c9h11n2o14p3 <-> H+ + cmp c9h12n3o8p + dudp c9h11n2o11p2  (cytosol)
   Genes: Uck1 or Uck2

34. nucleoside-diphosphatase (dUDP), EC 3.6.1.23
   h2o + dudp c9h11n2o11p2 -> H+ + phosphate + dump c9h11n2o8p  (cytosol)
   Genes: Dtymk

35. thymidylate synthase, EC 2.1.1.45
   5,10-methylenetetrahydrofolate + dump c9h11n2o8p -> 7,8-dihydrofolate + dtmp c10h13n2o8p  (cytosol)
   Genes: Tyms

36. 2-deoxynucleoside 5-phosphate N-hydrolase
   2 h2o + dtmp c10h13n2o8p -> d-ribitol 5-phosphate + thymine c5h6n2o2  (cytosol)
   Genes: Dnph1

37. dTMP kinase, EC 2.7.4.12, 2.7.4.13, 2.7.4.9
   atp c10h12n5o13p3 + dtmp c10h13n2o8p <-> adp c10h12n5o10p2 + dtdp c10h13n2o11p2  (cytosol)
   Genes: Dtymk

38. nucleoside-diphosphate kinase (ATP:dTDP), EC 2.7.4.6
   atp c10h12n5o13p3 + dtdp c10h13n2o11p2 <-> adp c10h12n5o10p2 + dttp c10h13n2o14p3  (cytosol)
   Genes: LOC100765627 or Nme7 or Nme3 or Ak9

39. dTTP diphosphatase
   h2o + dttp c10h13n2o14p3 -> H+ + diphosphate + dtmp c10h13n2o8p  (cytosol)
   Genes: Dctpp1

40. uridylate kinase (dUMP)
   atp c10h12n5o13p3 + dump c9h11n2o8p <-> adp c10h12n5o10p2 + dudp c9h11n2o11p2  (cytosol)
   Genes: Cmpk1 or Dtymk

41. Nucleoside-diphosphate kinase (ATP:dUDP), EC 2.7.4.6
   atp c10h12n5o13p3 + dudp c9h11n2o11p2 <-> adp c10h12n5o10p2 + dutp c9h11n2o14p3  (cytosol)
   Genes: LOC100765627 or Nme7 or Nme3 or Ak9

42. dUTP:uridine 5-phosphotransferase Pyrimidine metabolism EC:2.7.1.48
   dutp c9h11n2o14p3 + uridine <-> H+ + ump c9h11n2o9p + dudp c9h11n2o11p2  (cytosol)
   Genes: Uck2 or Uck1 or Uckl1

43. UMP kinase, EC 2.7.4.14, 2.7.4.22, 2.7.4.4
   atp c10h12n5o13p3 + ump c9h11n2o9p <-> adp c10h12n5o10p2 + udp c9h11n2o12p2  (cytosol)
   Genes: Cmpk1

44. cytidylate kinase (dCMP,UTP)
   Uridine 5'-triphosphate + dcmp c9h12n3o7p <-> udp c9h11n2o12p2 + dcdp c9h12n3o10p2  (cytosol)
   Genes: Cmpk1

45. cytidylate kinase (dCMP,dGTP)
   dgtp c10h12n5o13p3 + dcmp c9h12n3o7p <-> dgdp c10h12n5o10p2 + dcdp c9h12n3o10p2  (cytosol)
   Genes: Cmpk1

46. cytidylate kinase (dCMP,dCTP)
   dctp c9h12n3o13p3 + dcmp c9h12n3o7p <-> 2 dcdp c9h12n3o10p2  (cytosol)
   Genes: Cmpk1

47. cytidylate kinase (dCMP,dATP)
   datp c10h12n5o12p3 + dcmp c9h12n3o7p <-> dadp c10h12n5o9p2 + dcdp c9h12n3o10p2  (cytosol)
   Genes: Cmpk1

48. adenylate kinase (d form)
   datp c10h12n5o12p3 + damp c10h12n5o6p <-> 2 dadp c10h12n5o9p2  (cytosol)
   Genes: Cmpk1 or Ak5

49. deoxyadenylate kinase
   atp c10h12n5o13p3 + damp c10h12n5o6p <-> adp c10h12n5o10p2 + dadp c10h12n5o9p2  (cytosol)
   Genes: Cmpk1 or Ak1 or Ak5 or Ak7 or Ak8 or Ak9

50. deoxyadenylate kinase (GTP)
   gtp c10h12n5o14p3 + damp c10h12n5o6p <-> gdp c10h12n5o11p2 + dadp c10h12n5o9p2  (cytosol)
   Genes: Cmpk1

51. Nucleoside-diphosphate kinase (ATP:dADP), EC 2.7.4.6
   atp c10h12n5o13p3 + dadp c10h12n5o9p2 <-> adp c10h12n5o10p2 + datp c10h12n5o12p3  (cytosol)
   Genes: LOC100765627 or Nme7 or Nme3 or Ak9

52. dATP diphosphatase
   h2o + datp c10h12n5o12p3 -> H+ + diphosphate + damp c10h12n5o6p  (cytosol)
   Genes: Dctpp1

53. 2-deoxynucleoside 5-phosphate N-hydrolase
   2 h2o + damp c10h12n5o6p -> adenine + d-ribitol 5-phosphate  (cytosol)
   Genes: Dnph1

54. 5'-nucleotidase (dAMP), EC 3.1.3.5, 3.1.3.89
   h2o + damp c10h12n5o6p -> phosphate + deoxyadenosine  (cytosol)
   Genes: Nt5c2 or Nt5c or Nt5c1b or Nt5c1a or Nt5c3a or Nt5e

55. Deoxyadenosine deaminase, EC 3.5.4.4
   H+ + h2o + deoxyadenosine -> ammonium + deoxyinosine  (cytosol)
   Genes: Ada

56. deoxyadenosine kinase, EC 2.7.1.145, 2.7.1.74, 2.7.1.76
   atp c10h12n5o13p3 + deoxyadenosine -> H+ + adp c10h12n5o10p2 + damp c10h12n5o6p  (cytosol)
   Genes: Adk

57. UMP kinase (dATP)
   datp c10h12n5o12p3 + ump c9h11n2o9p <-> udp c9h11n2o12p2 + dadp c10h12n5o9p2  (cytosol)
   Genes: Cmpk1

58. nucleoside-diphosphate kinase (ATP:UDP), EC 2.7.4.6
   atp c10h12n5o13p3 + udp c9h11n2o12p2 <-> adp c10h12n5o10p2 + Uridine 5'-triphosphate  (cytosol)
   Genes: LOC100765627 or Nme7 or Nme3 or Ak9

59. CTP synthase (NH4), EC 6.3.4.2
   atp c10h12n5o13p3 + ammonium + Uridine 5'-triphosphate -> 2 H+ + phosphate + adp c10h12n5o10p2 + ctp c9h12n3o14p3  (cytosol)
   Genes: Ctps1 or Ctps2

60. Dna-Directed Rna Polymerase
   0.18 atp c10h12n5o13p3 + 0.34 gtp c10h12n5o14p3 + 0.3 ctp c9h12n3o14p3 + 0.18 Uridine 5'-triphosphate -> diphosphate + rna  (cytosol)
   Genes: LOC100766101 or Polr3b or Ripor1 or Polr2b or Polr3e or Polr1h or Polr1a or Tut7 or LOC100773010 or Polr2e or Polrmt or Polr2f or Polr2c or LOC100765719 or Polr3g or Papolg or Polr3gl or Polr1b or Polr3f or Tut4 or Polr1e or Polr2d or Polr2k or Polr3a or Tut1 or LOC100765374 or Polr2h or Tent2 or Polr2g or Polr3d or Polr1c or LOC100761930 or Nqo1 or Polr2a or Polr3c or Polr1d or Papolb

61. nucleoside-diphosphate kinase (ATP:CDP), EC 2.7.4.6
   atp c10h12n5o13p3 + cdp c9h12n3o11p2 <-> adp c10h12n5o10p2 + ctp c9h12n3o14p3  (cytosol)
   Genes: LOC100765627 or Nme7 or Nme3 or Ak9

62. UMP kinase (CTP)
   ctp c9h12n3o14p3 + ump c9h11n2o9p <-> udp c9h11n2o12p2 + cdp c9h12n3o11p2  (cytosol)
   Genes: Cmpk1

63. ribonucleoside-diphosphate reductase (CDP), EC 1.17.4.1
   reduced thioredoxin + cdp c9h12n3o11p2 -> h2o + oxidized thioredoxin + dcdp c9h12n3o10p2  (cytosol)
   Genes: Rrm1 and (Rrm2b or Rrm2)

64. cytidylate kinase (dCMP), EC 2.7.4.13, 2.7.4.14, 2.7.4.25
   atp c10h12n5o13p3 + dcmp c9h12n3o7p <-> adp c10h12n5o10p2 + dcdp c9h12n3o10p2  (cytosol)
   Genes: Cmpk1 or Ak9 or Ak7 or Ak8

65. cytidylate kinase (dCMP)(GTP)
   gtp c10h12n5o14p3 + dcmp c9h12n3o7p <-> gdp c10h12n5o11p2 + dcdp c9h12n3o10p2  (cytosol)
   Genes: Cmpk1 or Ak5 or Ak7 or Ak8

66. nucleoside-diphosphatase (dCDP), EC 3.6.1.12, 3.6.1.6
   h2o + dcdp c9h12n3o10p2 -> H+ + phosphate + dcmp c9h12n3o7p  (cytosol)
   Genes: Dctpp1

67. 2-deoxynucleoside 5-phosphate N-hydrolase
   2 h2o + dcmp c9h12n3o7p -> d-ribitol 5-phosphate + cytosine  (cytosol)
   Genes: Dnph1

68. nucleoside-diphosphate kinase (ATP:dCDP), EC 2.7.4.6
   atp c10h12n5o13p3 + dcdp c9h12n3o10p2 <-> adp c10h12n5o10p2 + dctp c9h12n3o13p3  (cytosol)
   Genes: LOC100765627 or Nme7 or Nme3 or Ak9

69. dCTP diphosphatase
   h2o + dctp c9h12n3o13p3 -> H+ + diphosphate + dcmp c9h12n3o7p  (cytosol)
   Genes: Dctpp1

70. UMP kinase (dCTP)
   ump c9h11n2o9p + dctp c9h12n3o13p3 <-> udp c9h11n2o12p2 + dcdp c9h12n3o10p2  (cytosol)
   Genes: Cmpk1

71. ribonucleoside-diphosphate reductase (UDP), EC 1.17.4.1
   reduced thioredoxin + udp c9h11n2o12p2 -> h2o + oxidized thioredoxin + dudp c9h11n2o11p2  (cytosol)
   Genes: Rrm1 and (Rrm2b or Rrm2)

72. thioredoxin reductase (NADPH), EC 1.6.4.5, 1.8.1.9
   H+ + NADPH + oxidized thioredoxin -> NADP+ + reduced thioredoxin  (cytosol)
   Genes: Txnrd1 or Txnrd3

73. ribonucleoside-diphosphate reductase (ADP), EC 1.17.4.1
   adp c10h12n5o10p2 + reduced thioredoxin -> h2o + oxidized thioredoxin + dadp c10h12n5o9p2  (cytosol)
   Genes: Rrm1 and (Rrm2b or Rrm2)

74. ribonucleoside-diphosphate reductase (GDP), EC 1.17.4.1
   reduced thioredoxin + gdp c10h12n5o11p2 -> h2o + oxidized thioredoxin + dgdp c10h12n5o10p2  (cytosol)
   Genes: Rrm1 and (Rrm2b or Rrm2)

75. deoxyguanylate kinase (dGMP:ATP), EC 2.7.4.12, 2.7.4.13, 2.7.4.8
   atp c10h12n5o13p3 + dgmp c10h12n5o7p <-> adp c10h12n5o10p2 + dgdp c10h12n5o10p2  (cytosol)
   Genes: Guk1

76. Nucleoside-diphosphate kinase (ATP:dGDP), EC 2.7.4.6
   atp c10h12n5o13p3 + dgdp c10h12n5o10p2 <-> adp c10h12n5o10p2 + dgtp c10h12n5o13p3  (cytosol)
   Genes: LOC100765627 or Nme7 or Nme3 or Ak9

77. UMP kinase (dGTP)
   dgtp c10h12n5o13p3 + ump c9h11n2o9p <-> udp c9h11n2o12p2 + dgdp c10h12n5o10p2  (cytosol)
   Genes: Cmpk1

78. UMP kinase (UTP)
   Uridine 5'-triphosphate + ump c9h11n2o9p <-> 2 udp c9h11n2o12p2  (cytosol)
   Genes: Cmpk1

79. UMP kinase (GTP)
   gtp c10h12n5o14p3 + ump c9h11n2o9p <-> gdp c10h12n5o11p2 + udp c9h11n2o12p2  (cytosol)
   Genes: Cmpk1

80. cytidine kinase (GTP), EC 2.7.1.213, 2.7.1.48
   gtp c10h12n5o14p3 + cytidine -> H+ + gdp c10h12n5o11p2 + cmp c9h12n3o8p  (cytosol)
   Genes: Uck1 or Uck2

81. cytidine kinase (ATP), mitochondrial, EC 2.7.1.213, 2.7.1.48
   atp c10h12n5o13p3 + cytidine -> H+ + adp c10h12n5o10p2 + cmp c9h12n3o8p  (mitochondrion)

82. cytidylate kinase (CMP),mitochondrial, EC 2.7.4.14, 2.7.4.25
   atp c10h12n5o13p3 + cmp c9h12n3o8p <-> adp c10h12n5o10p2 + cdp c9h12n3o11p2  (mitochondrion)
   Genes: Cmpk2

83. nucleoside-diphosphate kinase (ATP:CDP), mitochondrial, EC 2.7.4.6
   atp c10h12n5o13p3 + cdp c9h12n3o11p2 <-> adp c10h12n5o10p2 + ctp c9h12n3o14p3  (mitochondrion)
   Genes: Nme6 or Nme4 or Nme3

84. cytidylate kinase (CMP,dGTP),nuclear
   dgtp c10h12n5o13p3 + cmp c9h12n3o8p <-> cdp c9h12n3o11p2 + dgdp c10h12n5o10p2  (nucleus)
   Genes: Cmpk1

85. cytidylate kinase (CMP),nuclear, EC 2.7.4.14, 2.7.4.25
   atp c10h12n5o13p3 + cmp c9h12n3o8p <-> adp c10h12n5o10p2 + cdp c9h12n3o11p2  (nucleus)
   Genes: Cmpk1 or Ak9 or Ak7 or Ak8

86. cytidylate kinase (CMP),nuclear
   gtp c10h12n5o14p3 + cmp c9h12n3o8p <-> cdp c9h12n3o11p2 + gdp c10h12n5o11p2  (nucleus)
   Genes: Cmpk1 or Ak9 or Ak5 or Ak8

87. cytidylate kinase (dCMP,CTP),nuclear
   ctp c9h12n3o14p3 + dcmp c9h12n3o7p <-> cdp c9h12n3o11p2 + dcdp c9h12n3o10p2  (nucleus)
   Genes: Cmpk1

88. cytidylate kinase (CMP,CTP),nuclear
   ctp c9h12n3o14p3 + cmp c9h12n3o8p <-> 2 cdp c9h12n3o11p2  (nucleus)
   Genes: Cmpk1

89. cytidylate kinase (CMP,UTP),nuclear
   Uridine 5'-triphosphate + cmp c9h12n3o8p <-> cdp c9h12n3o11p2 + udp c9h11n2o12p2  (nucleus)
   Genes: Cmpk1

90. cytidylate kinase (CMP,dATP),nuclear
   datp c10h12n5o12p3 + cmp c9h12n3o8p <-> cdp c9h12n3o11p2 + dadp c10h12n5o9p2  (nucleus)
   Genes: Cmpk1

91. cytidylate kinase (CMP,dCTP),nuclear
   dctp c9h12n3o13p3 + cmp c9h12n3o8p <-> cdp c9h12n3o11p2 + dcdp c9h12n3o10p2  (nucleus)
   Genes: Cmpk1

92. UMP kinase (CTP),nuclear
   ctp c9h12n3o14p3 + ump c9h11n2o9p <-> cdp c9h12n3o11p2 + udp c9h11n2o12p2  (nucleus)
   Genes: Cmpk1

93. cytidylate kinase (dCMP,CTP),nuclear
   Uridine 5'-triphosphate + dcmp c9h12n3o7p <-> dcdp c9h12n3o10p2 + udp c9h11n2o12p2  (nucleus)
   Genes: Cmpk1

94. cytidylate kinase (dCMP,dGTP),nuclear
   dgtp c10h12n5o13p3 + dcmp c9h12n3o7p <-> dgdp c10h12n5o10p2 + dcdp c9h12n3o10p2  (nucleus)
   Genes: Cmpk1

95. cytidylate kinase (dCMP,dCTP),nuclear
   dctp c9h12n3o13p3 + dcmp c9h12n3o7p <-> 2 dcdp c9h12n3o10p2  (nucleus)
   Genes: Cmpk1

96. cytidylate kinase (dCMP,dATP),nuclear
   datp c10h12n5o12p3 + dcmp c9h12n3o7p <-> dcdp c9h12n3o10p2 + dadp c10h12n5o9p2  (nucleus)
   Genes: Cmpk1

97. UMP kinase (dATP),nuclear
   datp c10h12n5o12p3 + ump c9h11n2o9p <-> dadp c10h12n5o9p2 + udp c9h11n2o12p2  (nucleus)
   Genes: Cmpk1

98. UMP kinase (UTP),nuclear
   ump c9h11n2o9p + Uridine 5'-triphosphate <-> 2 udp c9h11n2o12p2  (nucleus)
   Genes: Cmpk1

99. UMP kinase (GTP),nuclear
   gtp c10h12n5o14p3 + ump c9h11n2o9p <-> udp c9h11n2o12p2 + gdp c10h12n5o11p2  (nucleus)
   Genes: Cmpk1

100. UMP kinase (dCTP),nuclear
   dctp c9h12n3o13p3 + ump c9h11n2o9p <-> dcdp c9h12n3o10p2 + udp c9h11n2o12p2  (nucleus)
   Genes: Cmpk1

101. cytidylate kinase (dCMP),nuclear, EC 2.7.4.13, 2.7.4.14, 2.7.4.25
   atp c10h12n5o13p3 + dcmp c9h12n3o7p <-> adp c10h12n5o10p2 + dcdp c9h12n3o10p2  (nucleus)
   Genes: Cmpk1 or Ak9 or Ak7 or Ak8

102. cytidylate kinase (dCMP,GTP),nuclear
   gtp c10h12n5o14p3 + dcmp c9h12n3o7p <-> dcdp c9h12n3o10p2 + gdp c10h12n5o11p2  (nucleus)
   Genes: Cmpk1 or Ak5 or Ak8

103. UMP kinase (dGTP),nuclear
   dgtp c10h12n5o13p3 + ump c9h11n2o9p <-> dgdp c10h12n5o10p2 + udp c9h11n2o12p2  (nucleus)
   Genes: Cmpk1

104. UMP kinase, nuclear, EC 2.7.4.14, 2.7.4.22, 2.7.4.4
   atp c10h12n5o13p3 + ump c9h11n2o9p <-> adp c10h12n5o10p2 + udp c9h11n2o12p2  (nucleus)
   Genes: Cmpk1

105. Deoxyadenosine deaminase, extracellular, EC 3.5.4.4
   H+ + h2o + deoxyadenosine -> ammonium + deoxyinosine  (extracellular space)
   Genes: Ada

106. deoxycytidine kinase, mitochondrial
   atp c10h12n5o13p3 + deoxycytidine -> H+ + adp c10h12n5o10p2 + dcmp c9h12n3o7p  (mitochondrion)
   Genes: Tk2

107. cytidylate kinase (dCMP),mitochondrial, EC 2.7.4.13, 2.7.4.14, 2.7.4.25
   atp c10h12n5o13p3 + dcmp c9h12n3o7p <-> adp c10h12n5o10p2 + dcdp c9h12n3o10p2  (mitochondrion)
   Genes: Cmpk2

108. nucleoside-diphosphate kinase (ATP:dCDP), mitochondrial, EC 2.7.4.6
   atp c10h12n5o13p3 + dcdp c9h12n3o10p2 <-> adp c10h12n5o10p2 + dctp c9h12n3o13p3  (mitochondrion)
   Genes: Nme6 or Nme4 or Nme3

109. dCTP diphosphatase, mitochondrial, EC 3.6.1.12, 3.6.1.65, 3.6.1.9
   h2o + dctp c9h12n3o13p3 -> H+ + diphosphate + dcmp c9h12n3o7p  (mitochondrion)
   Genes: Dctpp1

110. dCTP diphosphatase, nuclear, EC 3.6.1.12, 3.6.1.65, 3.6.1.9
   dctp c9h12n3o13p3 + h2o -> H+ + diphosphate + dcmp c9h12n3o7p  (nucleus)
   Genes: Dctpp1

111. deoxyguanosine kinase, EC 2.7.1.113, 2.7.1.145, 2.7.1.74
   atp c10h12n5o13p3 + deoxyguanosine -> H+ + adp c10h12n5o10p2 + dgmp c10h12n5o7p  (mitochondrion)
   Genes: Dguok

112. deoxyguanylate kinase (dGMP:dATP) (mitochondrial)
   datp c10h12n5o12p3 + dgmp c10h12n5o7p <-> dadp c10h12n5o9p2 + dgdp c10h12n5o10p2  (mitochondrion)

113. nucleoside-diphosphate kinase (ATP:dADP), mitochondrial, EC 2.7.4.6
   atp c10h12n5o13p3 + dadp c10h12n5o9p2 <-> adp c10h12n5o10p2 + datp c10h12n5o12p3  (mitochondrion)
   Genes: Nme6 or Nme4 or Nme3

114. nucleoside-diphosphate kinase (ATP:dGDP), mitochondrial, EC 2.7.4.6
   atp c10h12n5o13p3 + dgdp c10h12n5o10p2 <-> adp c10h12n5o10p2 + dgtp c10h12n5o13p3  (mitochondrion)
   Genes: Nme6 or Nme4 or Nme3

115. dTTP diphosphatase, nuclear, EC 3.6.1.19, 3.6.1.9
   dttp c10h13n2o14p3 + h2o -> H+ + diphosphate + DTMP  (nucleus)
   Genes: Dctpp1

116. deoxyuridine kinase (ATP:Deoxyuridine), EC 2.7.1.145, 2.7.1.21
   atp c10h12n5o13p3 + deoxyuridine -> H+ + adp c10h12n5o10p2 + dump c9h11n2o8p  (cytosol)
   Genes: Tk1 or Tk2

117. guanosine kinase (mitochondrial), EC 2.7.1.73
   atp c10h12n5o13p3 + guanosine -> H+ + adp c10h12n5o10p2 + gmp(3-)  (mitochondrion)

118. guanylate kinase (GMP:ATP), mitochondrial, EC 2.7.4.8
   atp c10h12n5o13p3 + gmp(3-) <-> adp c10h12n5o10p2 + gdp c10h12n5o11p2  (mitochondrion)
   Genes: Guk1

119. guanylate cyclase, EC 4.6.1.1, 4.6.1.2
   gtp c10h12n5o14p3 -> diphosphate + 3',5'-cyclic gmp  (cytosol)
   Genes: LOC100750501 or Npr1 or Gucy2d or LOC100755503 or Gucy2c or Npr2 or Npr3 or ((Gucy1a2 or Gucy1a1) and (Gucy1b1 or LOC100752832))

120. 3',5'-cyclic-nucleotide phosphodiesterase, EC 3.1.4.17, 3.1.4.35
   h2o + 3',5'-cyclic gmp -> H+ + gmp c10h12n5o8p  (cytosol)
   Genes: Pde1b or Pde2a or Pde10a or Pde5a or LOC100756511 or Pde9a or Pde1a or Pde3a or Pde1c or Pde3b or (((Pde6b and Pde6a) or Pde6c) and Pde6g and Pde6d)

121. Nucleoside-Triphosphate Diphosphatase
   h2o + atp c10h12n5o13p3 -> H+ + amp c10h12n5o7p + diphosphate  (mitochondrion)
   Genes: Itpa

122. Exodeoxyribonuclease Iii
   h2o + DNA -> 0.2 dgmp c10h12n5o7p + 0.3 dtmp c10h13n2o8p + 0.3 damp c10h12n5o6p + 0.2 dcmp c9h12n3o7p  (cytosol)
   Genes: Rad1 or Rad9a or Trex2 or Trex1

123. 2-deoxynucleoside 5-phosphate N-hydrolase
   2 h2o + dgmp c10h12n5o7p -> d-ribitol 5-phosphate + guanine  (cytosol)
   Genes: Dnph1

124. 5'-nucleotidase (dGMP), EC 3.1.3.5, 3.1.3.89
   h2o + dgmp c10h12n5o7p -> phosphate + deoxyguanosine  (cytosol)
   Genes: Nt5c2 or Nt5c or Nt5c1b or Nt5c1a or Nt5c3a or Nt5e

125. deoxyguanosine kinase
   atp c10h12n5o13p3 + deoxyguanosine -> H+ + adp c10h12n5o10p2 + dgmp c10h12n5o7p  (cytosol)
   Genes: Dguok

126. nucleoside-diphosphatase (GDP), Golgi apparatus, EC 3.6.1.42, 3.6.1.5, 3.6.1.6
   gdp c10h12n5o11p2 + h2o -> H+ + gmp c10h12n5o8p + phosphate  (Golgi apparatus)
   Genes: Entpd4

127. nucleoside-diphosphatase (UDP), endoplasmic reticulum, EC 3.1.3.2, 3.6.1.5, 3.6.1.6
   h2o + udp c9h11n2o12p2 -> H+ + phosphate + ump c9h11n2o9p  (endoplasmic reticulum)
   Genes: Entpd4 or Cant1 or Entpd5

128. nucleoside-diphosphatase (UDP), Golgi apparatus, EC 3.1.3.2, 3.6.1.5, 3.6.1.6
   udp c9h11n2o12p2 + h2o -> H+ + phosphate + ump c9h11n2o9p  (Golgi apparatus)
   Genes: Entpd4

129. nucleoside-diphosphatase (UTP), extracellular, EC 3.1.3.2, 3.6.1.15, 3.6.1.39
   h2o + Uridine 5'-triphosphate -> H+ + phosphate + udp c9h11n2o12p2  (extracellular space)
   Genes: Cant1 or Entpd1 or Entpd8 or Entpd3

130. nucleoside-diphosphatase (UDP), extracellular, EC 3.1.3.2, 3.6.1.5, 3.6.1.6
   h2o + udp c9h11n2o12p2 -> H+ + phosphate + ump c9h11n2o9p  (extracellular space)
   Genes: Cant1 or Entpd1 or Entpd8 or Entpd3

131. 5'-nucleotidase (UMP), extracellular, EC 3.1.3.5
   h2o + ump c9h11n2o9p -> phosphate + uridine  (extracellular space)
   Genes: Nt5e

132. nucleoside-diphosphate kinase (ATP:GDP), EC 2.7.4.6
   atp c10h12n5o13p3 + gdp c10h12n5o11p2 <-> adp c10h12n5o10p2 + gtp c10h12n5o14p3  (cytosol)
   Genes: LOC100765627 or Nme7 or Nme3 or Ak9

133. nucleoside-diphosphate kinase (ATP:dIDP), EC 2.7.4.6
   atp c10h12n5o13p3 + didp; 2'-deoxyinosine-5'-diphosphate(3-) <-> adp c10h12n5o10p2 + ditp(4-)  (cytosol)
   Genes: LOC100765627 or Nme7 or Nme3 or Ak9

134. nucleoside-diphosphate kinase (ATP:dIDP), mitochondrial, EC 2.7.4.6
   atp c10h12n5o13p3 + didp; 2'-deoxyinosine-5'-diphosphate(3-) <-> adp c10h12n5o10p2 + ditp(4-)  (mitochondrion)
   Genes: Nme6 or Nme4 or Nme3

135. nucleoside-diphosphate kinase (ATP:GDP), mitochondrial, EC 2.7.4.6
   atp c10h12n5o13p3 + gdp c10h12n5o11p2 <-> adp c10h12n5o10p2 + gtp c10h12n5o14p3  (mitochondrion)
   Genes: Nme6 or Nme4 or Nme3

136. nucleoside-diphosphate kinase (ATP:UDP), mitochondrial, EC 2.7.4.6
   atp c10h12n5o13p3 + UDP <-> adp c10h12n5o10p2 + Uridine 5'-triphosphate  (mitochondrion)
   Genes: Nme6 or Nme4 or Nme3

137. nucleoside-diphosphate kinase (ATP:dTDP), mitochondrial, EC 2.7.4.6
   atp c10h12n5o13p3 + dtdp c10h13n2o11p2 <-> adp c10h12n5o10p2 + dttp c10h13n2o14p3  (mitochondrion)
   Genes: Nme6 or Nme4 or Nme3

138. dTTP diphosphatase, mitochondrial, EC 3.6.1.19, 3.6.1.9
   h2o + dttp c10h13n2o14p3 -> H+ + diphosphate + dtmp c10h13n2o8p  (mitochondrion)
   Genes: Dctpp1

139. nucleoside-diphosphate kinase (ATP:IDP), mitochondrial, EC 2.7.4.6
   atp c10h12n5o13p3 + idp(3-) <-> adp c10h12n5o10p2 + itp(3-)  (mitochondrion)
   Genes: Nme6 or Nme4 or Nme3

140. 5'-nucleotidase (UMP), mitochondrial, EC 3.1.3.5
   h2o + ump(2-) -> phosphate + uridine  (mitochondrion)
   Genes: Nt5m

141. 5'-nucleotidase (AMP), EC 3.1.3.5
   amp c10h12n5o7p + h2o -> phosphate + adenosine  (cytosol)
   Genes: Nt5c2 or Nt5c1b or Nt5c or Nt5c1a or Nt5c3a

142. adenosine kinase, EC 2.7.1.20, 2.7.1.74
   atp c10h12n5o13p3 + adenosine -> amp c10h12n5o7p + H+ + adp c10h12n5o10p2  (cytosol)
   Genes: Adk

143. 5'-nucleotidase (AMP), extracellular, EC 3.1.3.5
   h2o + amp c10h12n5o7p -> adenosine + phosphate  (extracellular space)
   Genes: Nt5e or Nt5c

144. hypoxanthine dehydrogenase
   h2o + NAD+ + hypoxanthine -> H+ + NADH + xanthine  (cytosol)
   Genes: Xdh

145. sulfate adenylyltransferase, EC 2.7.7.4
   atp c10h12n5o13p3 + H+ + sulfate -> diphosphate + adenosine 5'-phosphosulfate  (cytosol)
   Genes: Papss2 or LOC100762413

146. adenylyl-sulfate kinase, EC 2.7.1.25
   atp c10h12n5o13p3 + adenosine 5'-phosphosulfate -> H+ + adp c10h12n5o10p2 + 3'-phosphoadenosine 5'-phosphosulfate; (2r,3s,4r,5r)-5-(6-amino-9h-purin-9-yl)-4-hydroxy-2-({[(sulfonatooxy)phosphinato]oxy}methyl)oxolan-3-yl phosphate  (cytosol)
   Genes: Papss2 or LOC100762413

147. 3',5'-bisphosphate nucleotidase (paps), EC 3.1.3.7
   h2o + 3'-phosphoadenosine 5'-phosphosulfate; (2r,3s,4r,5r)-5-(6-amino-9h-purin-9-yl)-4-hydroxy-2-({[(sulfonatooxy)phosphinato]oxy}methyl)oxolan-3-yl phosphate -> phosphate + adenosine 5'-phosphosulfate  (cytosol)
   Genes: Bpnt1

148. sulfate adenylyltransferase, nuclear, EC 2.7.7.4
   H+ + atp c10h12n5o13p3 + sulfate -> diphosphate + 5'-adenylyl sulfate(2-)  (nucleus)
   Genes: LOC100762413 or Papss2

149. adenylyl-sulfate kinase, nuclear, EC 2.7.1.25
   atp c10h12n5o13p3 + 5'-adenylyl sulfate(2-) -> H+ + adp c10h12n5o10p2 + 3'-phosphoadenosine 5'-phosphosulfate; (2r,3s,4r,5r)-5-(6-amino-9h-purin-9-yl)-4-hydroxy-2-({[(sulfonatooxy)phosphinato]oxy}methyl)oxolan-3-yl phosphate  (nucleus)
   Genes: LOC100762413 or Papss2

150. thymidine kinase (ATP:thymidine), EC 2.7.1.145, 2.7.1.21
   atp c10h12n5o13p3 + thymidine c10h14n2o5 -> H+ + adp c10h12n5o10p2 + dtmp c10h13n2o8p  (cytosol)
   Genes: Tk2 or Tk1

151. thymidine kinase (ATP:thymidine), EC 2.7.1.145, 2.7.1.21
   atp c10h12n5o13p3 + thymidine c10h14n2o5 -> H+ + adp c10h12n5o10p2 + dtmp c10h13n2o8p  (mitochondrion)
   Genes: Tk2

152. thioredoxin reductase (NADPH), EC 1.6.4.5, 1.8.1.9
   H+ + NADPH + oxidized thioredoxin -> NADP+ + reduced thioredoxin  (mitochondrion)
   Genes: Txnrd3 or Txnrd2

153. UDP-D-glucuronate decarboxylase, Golgi apparatus, EC 4.1.1.35
   H+ + udp-d-glucuronate -> udp-d-xylose + co2  (Golgi apparatus)
   Genes: Uxs1

154. UMP Kinase, mitochondrial, EC 2.7.4.14, 2.7.4.22, 2.7.4.4
   atp c10h12n5o13p3 + ump(2-) <-> adp c10h12n5o10p2 + UDP  (mitochondrion)
   Genes: Cmpk2

155. deoxyuridine kinase (ATP:Deoxyuridine), mitochondrial, EC 2.7.1.145, 2.7.1.21
   atp c10h12n5o13p3 + deoxyuridine -> H+ + adp c10h12n5o10p2 + dump c9h11n2o8p  (mitochondrion)
   Genes: Tk2

156. 5'-nucleotidase (dUMP),mitochondrial, EC 3.1.3.5, 3.1.3.89
   h2o + dump c9h11n2o8p -> phosphate + deoxyuridine  (mitochondrion)
   Genes: Nt5m

157. uridylate kinase (dUMP), mitochondrial, EC 2.7.4.13, 2.7.4.4, 2.7.4.9
   atp c10h12n5o13p3 + dump c9h11n2o8p <-> adp c10h12n5o10p2 + dudp c9h11n2o11p2  (mitochondrion)
   Genes: Cmpk2 or Dtymk

158. nucleoside-diphosphate kinase (ATP:dUDP), mitochondrial, EC 2.7.4.6
   atp c10h12n5o13p3 + dudp c9h11n2o11p2 <-> adp c10h12n5o10p2 + dutp c9h11n2o14p3  (mitochondrion)
   Genes: Nme6 or Nme4 or Nme3

159. dUTP diphosphatase, EC 3.6.1.-, 3.6.1.23, 3.6.1.9
   h2o + dutp c9h11n2o14p3 -> H+ + diphosphate + dump c9h11n2o8p  (mitochondrion)
   Genes: Dut or Itpa

160. nucleoside-diphosphate kinase (ATP:IDP), EC 2.7.4.6
   atp c10h12n5o13p3 + idp c10h11n4o11p2 <-> adp c10h12n5o10p2 + itp c10h11n4o14p3  (cytosol)
   Genes: LOC100765627 or Nme7 or Nme3 or Ak9

161. uridine kinase (ITP:Uridine), EC 2.7.1.48
   itp c10h11n4o14p3 + uridine -> H+ + idp c10h11n4o11p2 + ump c9h11n2o9p  (cytosol)
   Genes: Uck1 or Uck2

Subsystem: NUCLEOTIDE METABOLISM